One subsystem of 1689.18 (emmamglass/PATHGENN), a genome-scale metabolic model of Bifidobacterium dentium: 14 reactions and 11 genes.
The model file names no subsystems; reactions are grouped by the subsystem or pathway that their identifiers have in BiGG, VMH, KEGG or MetaCyc, so a group may be only a fragment of its pathway.
The model names genes by KEGG entries, such as bde:BDP_0402. These are probably homologs, not this organism's own genes.

1. 5-Formyltetrahydrofolate Cyclo-Ligase, EC 6.3.3.2
   5-Formyltetrahydrofolate + ATP -> ADP + Phosphate + 5-10-Methenyltetrahydrofolate  (cytosol)
   Genes: bde:BDP_0402 or lpil:LIP_0154

2. N2-Formyl-N1-(5-phospho-D-ribosyl)glycinamide formyltransferase, EC 2.1.2.2
   N-Formyl-GAR + 2 H+ + Tetrahydrofolate <-> 5-10-Methenyltetrahydrofolate + GAR + H2O  (cytosol)
   Genes: bdn:BBDE_0696

3. Methenyltetrahydrofolate Cyclohydrolase, EC 3.5.4.9
   H+ + 10-Formyltetrahydrofolate <-> H2O + 5-10-Methenyltetrahydrofolate  (cytosol)
   Genes: bde:BDP_0899

4. Methylenetetrahydrofolate Dehydrogenase (Nadp+), EC 1.5.1.5
   NADPH + 5-10-Methenyltetrahydrofolate <-> NADP + 5-10-Methylenetetrahydrofolate  (cytosol)
   Genes: bde:BDP_0899

5. 5-Methyltetrahydrofolate:Nad+ Oxidoreductase, EC 1.5.1.20
   5-10-Methylenetetrahydrofolate + NADH + H+ <-> 5-Methyltetrahydrofolate + NAD  (cytosol)
   Genes: bde:BDP_1086

6. 5,10-methylenetetrahydrofolate reductase (FADH)-(NADP), EC 1.5.1.20
   NADPH + H+ + 5-10-Methylenetetrahydrofolate <-> NADP + 5-Methyltetrahydrofolate  (cytosol)
   Genes: bde:BDP_1086

7. 10-Formyltetrahydrofolate:L-methionyl-tRNA N-formyltransferase, EC 2.1.2.9
   10-Formyltetrahydrofolate + L-Methionyl-tRNA <-> Tetrahydrofolate + N-Formylmethionyl-tRNA + H+  (cytosol)
   Genes: eat:EAT1b_2867 or tmr:Tmar_0918 or thef:E1B22_08265 or bde:BDP_0749

8. Formate--Tetrahydrofolate Ligase, EC 6.3.4.3
   ATP + Formate + Tetrahydrofolate <-> ADP + Phosphate + 10-Formyltetrahydrofolate  (cytosol)
   Genes: bde:BDP_0257

9. 5,6,7,8-Tetrahydrofolate:Nadp+ Oxidoreductase, EC 1.5.1.3
   Folate + 2 NADPH + 2 H+ <-> 2 NADP + Tetrahydrofolate  (cytosol)
   Genes: bdn:BBDE_0504

10. 5,6,7,8-tetrahydrofolate:NADP+ oxidoreductase, EC 1.5.1.3
   NADP + Tetrahydrofolate <-> NADPH + H+ + Dihydrofolate  (cytosol)
   Genes: bdn:BBDE_0504

11. Dihydrofolate:NAD+ oxidoreductase, EC 1.5.1.3
   NAD + Dihydrofolate <-> NADH + H+ + Folate  (cytosol)
   Genes: bdn:BBDE_0504

12. 5,6,7,8-Tetrahydrofolate:NAD+ oxidoreductase, EC 1.5.1.3
   2 NAD + Tetrahydrofolate <-> 2 NADH + 2 H+ + Folate  (cytosol)
   Genes: bdn:BBDE_0504

13. Dihydrofolate:NADP+ oxidoreductase, EC 1.5.1.3
   NADP + Dihydrofolate <-> NADPH + H+ + Folate  (cytosol)
   Genes: bdn:BBDE_0504

14. 5,6,7,8-Tetrahydrofolate:NAD+ oxidoreductase, EC 1.5.1.3
   NADH + H+ + Dihydrofolate <-> NAD + Tetrahydrofolate  (cytosol)
   Genes: bdn:BBDE_0504

Genes: eat:EAT1b_2867, tmr:Tmar_0918, thef:E1B22_08265, bde:BDP_0749, bdn:BBDE_0696, bde:BDP_1086, bde:BDP_0402, lpil:LIP_0154, bde:BDP_0257, bde:BDP_0899, bdn:BBDE_0504

Subsystem: One carbon pool by folate